Organism: Rattus norvegicus
Category: Metabolic

## Steps
1. NADH + Dihydroxyacetone phosphate + Hydrogen Ion => NAD + Glycerol 3-phosphate; catalysed by Glycerol-3-phosphate dehydrogenase [NAD(+)], cytoplasmic (Gpd1l)
2. Isoeicosanoyl-CoA + Glycerol 3-phosphate => Coenzyme A + LPA(i-20:0/0:0); catalysed by Glycerol-3-phosphate acyltransferase 2, mitochondrial (Gpat2)
3. Transport: LPA(i-20:0/0:0) [Mitochondrial Outer Membrane] => LPA(i-20:0/0:0) [Endoplasmic Reticulum Membrane]
4. LPA(i-20:0/0:0) + Tetradecanoyl-CoA => Coenzyme A + PA(i-20:0/14:0); catalysed by 1-acylglycerol-3-phosphate O-acyltransferase 1
5. Water + PA(i-20:0/14:0) => DG(i-20:0/14:0/0:0) + Phosphate; catalysed by Lipin 2
6. DG(i-20:0/14:0/0:0) + Isohexadecanoyl-CoA => Coenzyme A + TG(i-20:0/14:0/i-16:0); catalysed by Diacylglycerol O-acyltransferase (Dgat1)

## Linked pathways
Glycolysis via Dihydroxyacetone phosphate

## Proteins
Glycerol-3-phosphate dehydrogenase [NAD(+)] (Gpd1l, D3ZAP9); Glycerol-3-phosphate acyltransferase 2, mitochondrial (Gpat2, D3ZI76); 1-acylglycerol-3-phosphate O-acyltransferase 1; Lipin 2; Diacylglycerol O-acyltransferase 1 (Dgat1, Q9ERM3)

## Metabolites
Coenzyme A; DG(i-20:0/14:0/0:0); Dihydroxyacetone phosphate; Glycerol 3-phosphate; Hydrogen Ion; Isoeicosanoyl-CoA; Isohexadecanoyl-CoA; LPA(i-20:0/0:0); NAD; NADH; PA(i-20:0/14:0); Phosphate; TG(i-20:0/14:0/i-16:0); Tetradecanoyl-CoA; Water

## Description
A triglyceride (TG, triacylglycerol, TAG, or triacylglyceride) is an ester derived from glycerol and three fatty acids. Triglycerides are the main constituents of body fat in humans and other animals, as well as vegetable fat. They are also present in the blood to enable the bidirectional transference of adipose fat and blood glucose from the liver, and are a major component of human skin oils (Wikipedia). De novo biosynthesis of triglycerides is also known as the phosphatidic acid pathway, and it is mainly associated with the liver and adipose tissue. All membrane-localized enzymes are coloured dark green in the image. First, dihydroxyacetone phosphate (or glycerone phosphate) from glycolysis is used by the cytosolic enzyme glycerol-3-phosphate dehydrogenase [NAD(+)] to synthesize sn-glycerol 3-phosphate. Second, the mitochondrial outer membrane enzyme glycerol-3-phosphate acyltransferase esterifies an acyl-group to the sn-1 position of sn-glycerol 3-phosphate to form 1-acyl-sn-glycerol 3-phosphate (lysophosphatidic acid or LPA). The next three steps are localized to the endoplasmic reticulum membrane. The enzyme 1-acyl-sn-glycerol-3-phosphate acyltransferase converts LPA into phosphatidic acid (1,2-diacyl-sn-glycerol 3-phosphate) by esterifying an acyl-group to the sn-2 position of the glycerol backbone. Next, magnesium-dependent phosphatidate phosphatase catalyzes the conversion of phosphatidic acid into diacylglycerol. Last, the enzyme diacylglycerol O-acyltransferase synthesizes triacylglycerol from diacylglycerol and a fatty acyl-CoA.

Pathway: De Novo Triacylglycerol Biosynthesis TG(i-20:0/14:0/i-16:0) (SMP0107358, PW108399)